One subsystem of 0_base (AuReMe/MeneVal), a genome-scale metabolic model of an organism or community that the file does not name: 4 reactions and 2 genes.
The model file names no subsystems; reactions are grouped by the subsystem or pathway that their identifiers have in BiGG, VMH, KEGG or MetaCyc, so a group may be only a fragment of its pathway.

- H2O + an exposed unphosphorylated, unbranched malto-oligosaccharide tail on amylopectin → amylopectin + maltose in the cytosol. Hypothetical protein, encoded by c1655.
- H2O + an exposed unphosphorylated, unbranched malto-oligosaccharide tail on amylopectin → an exposed unphosphorylated, (α-1,6)-branched malto-oligosaccharide tail on amylopectin + maltose in the cytosol. Hypothetical protein, encoded by c1655.
- H2O + a linear malto-oligosaccharide → maltose + a linear malto-oligosaccharide in the cytosol. Hypothetical protein, encoded by c1655.
- maltotriose + a glucan ⇌ D-glucopyranose + a glucan in the cytosol. 4-alpha-glucanotransferase, encoded by c4193.

Subsystem: starch degradation II